One subsystem of Gut microbiome atlas model msp_0175, a genome-scale metabolic model of Lachnospiraceae bacterium TF01-11 / [Clostridium] sp. CAG:122 (metagenomic species pangenome msp_0175): 9 reactions.
The model file names no subsystems; reactions are grouped by the subsystem or pathway that their identifiers have in BiGG, VMH, KEGG or MetaCyc, so a group may be only a fragment of its pathway.

- 4-Hydroxy-2-oxoglutarate -> Pyruvate + Glyoxalate in the cytosol. 4-Hydroxy-2-oxoglutarate glyoxylate-lyase (EC 4.1.3.16, 4.1.1.3, 4.1.2.14), no gene assigned.
- NADH + Glyoxalate + H+ -> NAD + Glycolate in the cytosol. Glycolate:NAD+ oxidoreductase (EC 1.1.1.26, 1.1.1.29), no gene assigned.
- O2 + Glycolate -> H2O2 + Glyoxalate in the cytosol. (S)-2-Hydroxy-acid:oxygen 2-oxidoreductase (EC 1.1.3.15), no gene assigned.
- NAD + Formate -> NADH + CO2 in the cytosol. Formate:NAD+ oxidoreductase (EC 1.2.1.2), no gene assigned.
- NAD + Glycine + Tetrahydrofolate <-> NADH + CO2 + NH3 + 5-10-Methylenetetrahydrofolate in the cytosol. glycine synthase (EC 2.1.2.10), no gene assigned.
- H2O + 2-Phosphoglycolate -> Phosphate + H+ + Glycolate in the cytosol. 2-Phosphoglycolate phosphohydrolase (EC 3.1.3.18), no gene assigned.
- NAD + 1,2-Ethanediol <-> NADH + H+ + Glycolaldehyde in the cytosol. Glycol:NAD+ oxidoreductase (EC 1.1.1.77), no gene assigned.
- H2O + NAD + Glycolaldehyde -> NADH + 2 H+ + Glycolate in the cytosol. glycolaldehyde:NAD+ oxidoreductase (EC 1.2.1.21), no gene assigned.
- 2-Oxoglutarate + L-Glutamine + 2 H+ + 2 Reducedferredoxin -> 2 L-Glutamate + 2 Oxidizedferredoxin in the cytosol. L-Glutamate:ferredoxin oxidoreductase (transaminating) (EC 1.4.7.1), no gene assigned.

Subsystem: Glyoxylate and dicarboxylate metabolism